EMBL GEMs Noviherbaspirillum massiliense JC206: Histidine metabolism
Organism: Noviherbaspirillum massiliense JC206
15 reactions and 14 genes.
The model file names no subsystems; reactions are grouped by the subsystem or pathway that their identifiers have in BiGG, VMH, KEGG or MetaCyc, so a group may be only a fragment of its pathway.

1. N-Formyl-L-glutamate amidohydrolase (NFORGLUAH), EC 3.5.1.68
   H2O + N-Formyl-L-glutamate -> Formate + L-Glutamate + 2 H+  (cytosol)
   Genes: WP_019140256.1

2. Histidinol-phosphate transaminase (HSTPT), EC 2.6.1.9
   L-Glutamate + 3-(Imidazol-4-yl)-2-oxopropyl phosphate -> 2-Oxoglutarate + L-Histidinol phosphate  (cytosol)
   Genes: WP_019139639.1

3. Histidinol-phosphatase (HISTP), EC 3.1.3.15
   H2O + L-Histidinol phosphate -> L-Histidinol + Phosphate  (cytosol)
   Genes: WP_019139469.1

4. Histidinol dehydrogenase (HISTD), EC 1.1.1.23
   H2O + L-Histidinol + 2 NAD+ -> 3 H+ + L-Histidine + 2 NADH  (cytosol)
   Genes: WP_019139641.1

5. Histidase r (HISDr), EC 4.3.1.3
   L-Histidine -> Ammonium + Urocanate  (cytosol)
   Genes: WP_019142357.1 or WP_019142870.1

6. Urocanase (URCN), EC 4.2.1.49
   H2O + Urocanate -> 4-Imidazolone-5-propanoate  (cytosol)

7. 4 Imidazolone 5 propanoate propionase (4IZ5PPH)
   H2O + 4-Imidazolone-5-propanoate -> N-Formimino-L-glutamate  (cytosol)

8. N Formimino L glutamate formiminohydrolase (NFLGLNH)
   H2O + N-Formimino-L-glutamate -> L-Glutamate + Formamide  (cytosol)

9. Phosphoribosylpyrophosphate synthetase (PRPPS), EC 2.7.6.1
   ATP + Alpha-D-Ribose 5-phosphate <-> AMP + H+ + 5-Phospho-alpha-D-ribose 1-diphosphate  (cytosol)
   Genes: WP_019142041.1

10. ATP phosphoribosyltransferase (ATPPRT), EC 2.4.2.17
   ATP + 5-Phospho-alpha-D-ribose 1-diphosphate -> Diphosphate + 1-(5-Phosphoribosyl)-ATP  (cytosol)
   Genes: WP_019139642.1

11. Phosphoribosyl-ATP pyrophosphatase (PRATPP), EC 3.6.1.31
   H2O + 1-(5-Phosphoribosyl)-ATP -> H+ + Diphosphate + 1-(5-Phosphoribosyl)-AMP  (cytosol)
   Genes: WP_020693798.1

12. Phosphoribosyl-AMP cyclohydrolase (PRAMPC), EC 3.5.4.19
   H2O + 1-(5-Phosphoribosyl)-AMP -> 1-(5-Phosphoribosyl)-5-[(5-phosphoribosylamino)methylideneamino]imidazole-4-carboxamide  (cytosol)
   Genes: WP_019139634.1

13. 1-(5-phosphoribosyl)-5-[(5-phosphoribosylamino)methylideneamino)imidazole-4-carboxamide isomerase (PRMICI), EC 5.3.1.16
   1-(5-Phosphoribosyl)-5-[(5-phosphoribosylamino)methylideneamino]imidazole-4-carboxamide <-> 5-[(5-phospho-1-deoxyribulos-1-ylamino)methylideneamino]-1-(5-phosphoribosyl)imidazole-4-carboxamide  (cytosol)
   Genes: WP_026075585.1

14. Imidazole-glycerol-3-phosphate synthase (IG3PS), EC 4.1.3.-
   L-Glutamine + 5-[(5-phospho-1-deoxyribulos-1-ylamino)methylideneamino]-1-(5-phosphoribosyl)imidazole-4-carboxamide -> 5-Amino-1-(5-Phospho-D-ribosyl)imidazole-4-carboxamide + D-erythro-1-(Imidazol-4-yl)glycerol 3-phosphate + L-Glutamate + H+  (cytosol)
   Genes: WP_019139635.1 and WP_019139637.1

15. Imidazoleglycerol-phosphate dehydratase (IGPDH), EC 4.2.1.19
   D-erythro-1-(Imidazol-4-yl)glycerol 3-phosphate -> H2O + 3-(Imidazol-4-yl)-2-oxopropyl phosphate  (cytosol)
   Genes: WP_019139638.1